A KEGG organism pathway
Organism: Prevotella multiformis (Prokaryotes > Bacteria > Bacteroidota > Prevotella)
Genes are placed on KEGG's reference pathway by orthology. The organism may not use every step.
Only part of this genome's gene assignments is listed here. (part 2 of 2)

Further reactions
- Malonyl-CoA <=> Dodecanoyl-[acyl-carrier protein]. Malonyl-CoA + Acetyl-CoA <=> Dodecanoyl-[acyl-carrier protein] (R11671). Catalysed by 3-oxoacyl-[acyl-carrier protein] reductase: fabG (J4864_07185); enoyl-[acyl-carrier protein] reductase I: J4864_05920; [acyl-carrier-protein] S-malonyltransferase: fabD.
- L-Aspartate <=> Oxaloacetate. L-Aspartate + 2-Oxoglutarate <=> Oxaloacetate + L-Glutamate (R00355, EC 2.6.1.1). Catalysed by aspartate aminotransferase: J4864_09085, J4864_11025.
- Oxaloacetate <=> Phosphoenolpyruvate. ATP + Oxaloacetate <=> ADP + Phosphoenolpyruvate + CO2 (R00341, EC 4.1.1.49). Catalysed by phosphoenolpyruvate carboxykinase (ATP): pckA (J4864_05620).
- Pyruvate <=> Phosphoenolpyruvate. ATP + Pyruvate <=> ADP + Phosphoenolpyruvate (R00200, EC 2.7.1.40). Catalysed by pyruvate kinase: pyk (J4864_11725).
- Pyruvate <=> Acetyl-CoA. Pyruvate + CoA + NAD+ <=> Acetyl-CoA + CO2 + NADH + H+ (R00209, EC 1.2.1.104). Catalysed by dihydrolipoyl dehydrogenase: lpdA.
- Pyruvate <=> Acetyl-CoA. 2 Reduced ferredoxin + Acetyl-CoA + CO2 + 2 H+ <=> 2 Oxidized ferredoxin + Pyruvate + CoA (R01196, EC 1.2.7.1, 1.2.7.11). Catalysed by 2-oxoglutarate/2-oxoacid ferredoxin oxidoreductase subunit alpha: J4864_02010, J4864_05645; 2-oxoglutarate/2-oxoacid ferredoxin oxidoreductase subunit beta: J4864_02015, J4864_05640; pyruvate-ferredoxin/flavodoxin oxidoreductase: nifJ (J4864_02390).
- L-Tyrosine <=> 3-(4-Hydroxyphenyl)pyruvate. L-Tyrosine + 2-Oxoglutarate <=> 3-(4-Hydroxyphenyl)pyruvate + L-Glutamate (R00734, EC 2.6.1.1, 2.6.1.9). Catalysed by aspartate aminotransferase: J4864_09085, J4864_11025; histidinol-phosphate aminotransferase: hisC.
- Dimethylallyl diphosphate <=> tRNA containing 6-isopentenyladenosine. Dimethylallyl diphosphate + tRNA adenine <=> Diphosphate + tRNA containing 6-isopentenyladenosine (R01122, EC 2.5.1.75). Catalysed by tRNA dimethylallyltransferase: miaA (J4864_02320), miaA (J4864_10785).
- Dimethylallyl diphosphate <=> 1-Hydroxy-2-methyl-2-butenyl 4-diphosphate. Dimethylallyl diphosphate + 2 Oxidized ferredoxin + H2O <=> 1-Hydroxy-2-methyl-2-butenyl 4-diphosphate + 2 Reduced ferredoxin + 2 H+ (R08210, EC 1.17.7.4). Catalysed by 4-hydroxy-3-methylbut-2-en-1-yl diphosphate reductase: J4864_07895.
- 2-Oxoglutarate <=> Succinyl-CoA. 2 Reduced ferredoxin + Succinyl-CoA + CO2 + 2 H+ <=> 2 Oxidized ferredoxin + 2-Oxoglutarate + CoA (R01197, EC 1.2.7.11, 1.2.7.3). Catalysed by 2-oxoglutarate/2-oxoacid ferredoxin oxidoreductase subunit alpha: J4864_02010, J4864_05645; 2-oxoglutarate/2-oxoacid ferredoxin oxidoreductase subunit beta: J4864_02015, J4864_05640; 2-oxoglutarate ferredoxin oxidoreductase subunit delta: J4864_02005; 2-oxoglutarate ferredoxin oxidoreductase subunit gamma: J4864_02020.
- 2-Oxoglutarate <=> Succinyl-CoA. 2-Oxoglutarate + CoA + NAD+ <=> Succinyl-CoA + CO2 + NADH + H+ (R08549, EC 1.2.1.105). Catalysed by dihydrolipoyl dehydrogenase: lpdA.
- L-Glutamate <=> 2-Oxoglutarate. 2 L-Glutamate + NADP+ <=> L-Glutamine + 2-Oxoglutarate + NADPH + H+ (R00114, EC 1.4.1.13). Catalysed by glutamate synthase (NADPH) small chain: J4864_08035.
- 3-Phospho-D-glycerate <=> 3-Phospho-D-glyceroyl phosphate. ATP + 3-Phospho-D-glycerate <=> ADP + 3-Phospho-D-glyceroyl phosphate (R01512, EC 2.7.2.3). Catalysed by phosphoglycerate kinase: J4864_11615.
- 3-Phospho-D-glycerate <=> 3-Phosphonooxypyruvate. 3-Phospho-D-glycerate + NAD+ <=> 3-Phosphonooxypyruvate + NADH + H+ (R01513, EC 1.1.1.95). Catalysed by D-3-phosphoglycerate dehydrogenase / 2-oxoglutarate reductase: J4864_07055.
- L-Serine <=> Pyruvate. L-Serine <=> Pyruvate + Ammonia (R00220, EC 4.3.1.17). Catalysed by L-serine dehydratase: J4864_02500.
- O-Phospho-L-serine <=> 3-Phosphonooxypyruvate. O-Phospho-L-serine + 2-Oxoglutarate <=> 3-Phosphonooxypyruvate + L-Glutamate (R04173, EC 2.6.1.52). Catalysed by phosphoserine aminotransferase: serC (J4864_07050).
- 2-Oxo-5-methylthiopentanoic acid <=> Homomethionine. 2-Oxo-5-methylthiopentanoic acid + L-Amino acid <=> Homomethionine + 2-Oxo acid (R08622, EC 2.6.1.-). Catalysed by branched-chain amino acid aminotransferase: J4864_02910.
- D-Glycerate <=> 2-Phospho-D-glycerate. D-Glycerate + ATP <=> 2-Phospho-D-glycerate + ADP (R08572, EC 2.7.1.165). Catalysed by glycerate 2-kinase: J4864_01810.
- 2-Phospho-D-glycerate <=> Phosphoenolpyruvate. 2-Phospho-D-glycerate <=> Phosphoenolpyruvate + H2O (R00658, EC 4.2.1.11). Catalysed by enolase 1/2/3: eno (J4864_01430).
- 2-Phospho-D-glycerate <=> 3-Phospho-D-glycerate (R01518, EC 5.4.2.11, 5.4.2.12). Catalysed by 2,3-bisphosphoglycerate-independent phosphoglycerate mutase: J4864_04280; 2,3-bisphosphoglycerate-dependent phosphoglycerate mutase: J4864_11705.
- Ammonia <=> L-Glutamine. L-Glutamine + H2O <=> L-Glutamate + Ammonia (R00256, EC 6.3.5.5). Catalysed by carbamoyl-phosphate synthase large subunit: carB; carbamoyl-phosphate synthase small subunit: carA.
- ATP + Glycerol <=> ADP + sn-Glycerol 3-phosphate (R00847, EC 2.7.1.30). Catalysed by glycerol kinase: glpK (J4864_06135).
- CDP-diacylglycerol <=> Phosphatidylserine. CDP-diacylglycerol + L-Serine <=> CMP + Phosphatidylserine (R01800, EC 2.7.8.8). Catalysed by CDP-diacylglycerol---serine O-phosphatidyltransferase: J4864_09765.
- Phosphatidylserine <=> Phosphatidylethanolamine. Phosphatidylserine <=> Phosphatidylethanolamine + CO2 (R02055, EC 4.1.1.65). Catalysed by phosphatidylserine decarboxylase: J4864_09760.
- Phosphatidate <=> CDP-diacylglycerol. CTP + Phosphatidate <=> Diphosphate + CDP-diacylglycerol (R01799, EC 2.7.7.41). Catalysed by phosphatidate cytidylyltransferase: J4864_08800.
- Phosphatidate <=> 1-Acyl-sn-glycerol 3-phosphate. Phosphatidate + CoA <=> 1-Acyl-sn-glycerol 3-phosphate + Acyl-CoA (R02241, EC 2.3.1.51). Catalysed by 1-acyl-sn-glycerol-3-phosphate acyltransferase: J4864_00690.
- sn-Glycerol 3-phosphate <=> Glycerone phosphate. sn-Glycerol 3-phosphate + NAD+ <=> Glycerone phosphate + NADH + H+ (R00842, EC 1.1.1.94). Catalysed by glycerol-3-phosphate dehydrogenase (NAD(P)+): J4864_10210.
- sn-Glycerol 3-phosphate <=> Glycerone phosphate. sn-Glycerol 3-phosphate + NADP+ <=> Glycerone phosphate + NADPH + H+ (R00844, EC 1.1.1.94). Catalysed by glycerol-3-phosphate dehydrogenase (NAD(P)+): J4864_10210.
- sn-Glycerol 3-phosphate <=> Glycerone phosphate. sn-Glycerol 3-phosphate + FAD <=> Glycerone phosphate + FADH2 (R00848, EC 1.1.5.3). Catalysed by glycerol-3-phosphate dehydrogenase: glpA (J4864_06150); glycerol-3-phosphate dehydrogenase subunit B: glpB (J4864_06145); glycerol-3-phosphate dehydrogenase subunit C: glpC (J4864_06140).
- D-Ribulose 5-phosphate <=> D-Xylulose 5-phosphate (R01529, EC 5.1.3.1). Catalysed by ribulose-phosphate 3-epimerase: J4864_02095.
- 2-Polyprenyl-6-methoxy-1,4-benzoquinone <=> 2-Polyprenyl-3-methyl-6-methoxy-1,4-benzoquinone. 2-Polyprenyl-6-methoxy-1,4-benzoquinone + S-Adenosyl-L-methionine <=> 2-Polyprenyl-3-methyl-6-methoxy-1,4-benzoquinone + S-Adenosyl-L-homocysteine (R08774). Catalysed by demethylmenaquinone methyltransferase / 2-methoxy-6-polyprenyl-1,4-benzoquinol methylase: ubiE.
- D-Fructose 6-phosphate <=> D-Fructose 1,6-bisphosphate. ATP + D-Fructose 6-phosphate <=> ADP + D-Fructose 1,6-bisphosphate (R00756, EC 2.7.1.11). Catalysed by 6-phosphofructokinase 1: pfkA (J4864_03305).
- D-Fructose 1,6-bisphosphate <=> Glycerone phosphate + D-Glyceraldehyde 3-phosphate (R01068, EC 4.1.2.13). Catalysed by fructose-bisphosphate aldolase, class II: J4864_08235.
- D-Glyceraldehyde 3-phosphate <=> 3-Phospho-D-glyceroyl phosphate. D-Glyceraldehyde 3-phosphate + Orthophosphate + NAD+ <=> 3-Phospho-D-glyceroyl phosphate + NADH + H+ (R01061, EC 1.2.1.12). Catalysed by glyceraldehyde 3-phosphate dehydrogenase (phosphorylating): gap (J4864_02325).
- D-Glyceraldehyde 3-phosphate + D-Fructose 6-phosphate <=> D-Erythrose 4-phosphate + D-Xylulose 5-phosphate. D-Fructose 6-phosphate + D-Glyceraldehyde 3-phosphate <=> D-Erythrose 4-phosphate + D-Xylulose 5-phosphate (R01067, EC 2.2.1.1). Catalysed by transketolase: J4864_09795.
- D-Glyceraldehyde 3-phosphate + Sedoheptulose 7-phosphate <=> D-Xylulose 5-phosphate + D-Ribose 5-phosphate. Sedoheptulose 7-phosphate + D-Glyceraldehyde 3-phosphate <=> D-Ribose 5-phosphate + D-Xylulose 5-phosphate (R01641, EC 2.2.1.1). Catalysed by transketolase: J4864_09795.
- D-Ribose 5-phosphate <=> 5-Phospho-alpha-D-ribose 1-diphosphate. ATP + D-Ribose 5-phosphate <=> AMP + 5-Phospho-alpha-D-ribose 1-diphosphate (R01049, EC 2.7.6.1). Catalysed by ribose-phosphate pyrophosphokinase: J4864_10685.
- D-Ribose 5-phosphate <=> D-Ribulose 5-phosphate (R01056, EC 5.3.1.6). Catalysed by ribose 5-phosphate isomerase B: J4864_09800.
- D-Fructose 6-phosphate <=> D-Fructose 1,6-bisphosphate. D-Fructose 1,6-bisphosphate + H2O <=> D-Fructose 6-phosphate + Orthophosphate (R00762, EC 3.1.3.11). Catalysed by fructose-1,6-bisphosphatase III: J4864_03280.
- D-Fructose 6-phosphate <=> D-Fructose 1,6-bisphosphate. Diphosphate + D-Fructose 6-phosphate <=> Orthophosphate + D-Fructose 1,6-bisphosphate (R00764, EC 2.7.1.90). Catalysed by diphosphate-dependent phosphofructokinase: J4864_07585.
- 2-Oxoadipate <=> Glutaryl-CoA. 2-Oxoadipate + CoA + NAD+ <=> Glutaryl-CoA + CO2 + NADH + H+ (R01933, EC 1.2.1.-). Catalysed by dihydrolipoyl dehydrogenase: lpdA.
- Deacetylcephalosporin C <=> Cephalosporin C. Cephalosporin C + H2O <=> Deacetylcephalosporin C + Acetate (R03062, EC 3.1.1.41). Catalysed by cephalosporin-C deacetylase: J4864_09125.
- Indole <=> L-Tryptophan. L-Serine + Indole <=> L-Tryptophan + H2O (R00674, EC 4.2.1.20). Catalysed by tryptophan synthase beta chain: J4864_08105.
- meso-2,6-Diaminoheptanedioate <=> L-2-Amino-6-oxoheptanedioate. meso-2,6-Diaminoheptanedioate + NADP+ + H2O <=> L-2-Amino-6-oxoheptanedioate + Ammonia + NADPH + H+ (R02755, EC 1.4.1.16). Catalysed by diaminopimelate dehydrogenase: J4864_00500.
- L-Arginine <=> Urea + L-Ornithine. L-Arginine + H2O <=> L-Ornithine + Urea (R00551, EC 3.5.3.1). Catalysed by arginase: J4864_07795.
- L-Arginine <=> Agmatine. L-Arginine <=> Agmatine + CO2 (R00566, EC 4.1.1.19). Catalysed by arginine decarboxylase: speA (J4864_04880).
- Agmatine <=> N1-[(S)-3-amino-3-carboxypropyl]agmatine. N1-[(S)-3-amino-3-carboxypropyl]agmatine + NADP+ + H2O <=> Agmatine + L-Aspartate 4-semialdehyde + NADPH + H+ (R13291, EC 1.5.1.55). Catalysed by carboxyaminopropylagmatine dehydrogenase: J4864_09045.
- N1-[(S)-3-amino-3-carboxypropyl]agmatine <=> N1-(3-Aminopropyl)agmatine. N1-[(S)-3-amino-3-carboxypropyl]agmatine <=> N1-(3-Aminopropyl)agmatine + CO2 (R13284, EC 4.1.1.127). Catalysed by carboxyaminopropylagmatine decarboxylase: nspC (J4864_10675).
- (S)-Malate <=> Fumarate. (S)-Malate <=> Fumarate + H2O (R01082, EC 4.2.1.2). Catalysed by fumarate hydratase, class I: J4864_08205.
- D-Glucose 1-phosphate <=> alpha-D-Glucose 6-phosphate (R00959, EC 5.4.2.2). Catalysed by phosphoglucomutase: J4864_06840.
- alpha-D-Glucose 6-phosphate <=> beta-D-Glucose 6-phosphate (R02739, EC 5.3.1.9). Catalysed by glucose-6-phosphate isomerase: J4864_10205.
- D-Glucono-1,5-lactone 6-phosphate <=> 6-Phospho-D-gluconate. D-Glucono-1,5-lactone 6-phosphate + H2O <=> 6-Phospho-D-gluconate (R02035, EC 3.1.1.31). Catalysed by 6-phosphogluconolactonase: J4864_04835.
- alpha-D-Glucose 6-phosphate <=> beta-D-Fructose 6-phosphate (R02740, EC 5.3.1.9). Catalysed by glucose-6-phosphate isomerase: J4864_10205.
- alpha-D-Glucose 6-phosphate <=> D-Fructose 6-phosphate (R13199, EC 5.3.1.9). Catalysed by glucose-6-phosphate isomerase: J4864_10205.
- D-Glucose 1-phosphate <=> D-Glucose 6-phosphate (R08639, EC 5.4.2.2). Catalysed by phosphoglucomutase: J4864_06840.
- D-Glucose 6-phosphate <=> D-Glucose. ATP + D-Glucose <=> ADP + D-Glucose 6-phosphate (R00299, EC 2.7.1.2). Catalysed by glucokinase: J4864_01860.
- D-Glucose 6-phosphate <=> D-Fructose 6-phosphate (R00771, EC 5.3.1.9). Catalysed by glucose-6-phosphate isomerase: J4864_10205.
- D-Glucose 6-phosphate <=> 1D-myo-Inositol 3-phosphate (R07324, EC 5.5.1.4). Catalysed by myo-inositol-1-phosphate synthase: J4864_10655.
- Starch <=> D-Glucose 1-phosphate. Starch + Orthophosphate <=> Amylose + D-Glucose 1-phosphate (R02111, EC 2.4.1.1). Catalysed by glycogen phosphorylase: glgP (J4864_05720); 4-alpha-glucanotransferase: J4864_04550; pullulanase: pulA (J4864_04545).
- Starch <=> Maltose + Dextrin. Starch <=> Dextrin + Maltose (R02112, EC 3.2.1.1). Catalysed by alpha-amylase: J4864_04505, J4864_04555; alpha-amylase: J4864_02300.
- Maltodextrin <=> Maltose. Maltodextrin + H2O <=> Maltose (R11262, EC 3.2.1.1). Catalysed by alpha-amylase: J4864_04505, J4864_04555; alpha-amylase: J4864_02300.
- L-Homoserine <=> O-Succinyl-L-homoserine. Succinyl-CoA + L-Homoserine <=> CoA + O-Succinyl-L-homoserine (R01777, EC 2.3.1.46). Catalysed by homoserine O-succinyltransferase/O-acetyltransferase: metA (J4864_01315).
- Succinate <=> Succinyl-CoA. ATP + Succinate + CoA <=> ADP + Orthophosphate + Succinyl-CoA (R00405, EC 6.2.1.5). Catalysed by succinyl-CoA synthetase alpha subunit: sucD (J4864_02260); succinyl-CoA synthetase beta subunit: sucC (J4864_02255).
- Succinate <=> Fumarate. Quinone + Succinate <=> Hydroquinone + Fumarate (R02164, EC 1.3.5.1). Catalysed by succinate dehydrogenase flavoprotein subunit: J4864_05330; succinate dehydrogenase iron-sulfur subunit: J4864_05335.
- Aminofructose 6-phosphate <=> Iminoerythrose 4-phosphate. Aminofructose 6-phosphate + D-Ribose 5-phosphate <=> Iminoerythrose 4-phosphate + Sedoheptulose 7-phosphate (R06590, EC 2.2.1.1). Catalysed by transketolase: J4864_09795.
- AMP <=> ADP. ATP + AMP <=> 2 ADP (R00127, EC 2.7.4.3). Catalysed by adenylate kinase: J4864_08220.
- IMP <=> 1-(5'-Phosphoribosyl)-5-formamido-4-imidazolecarboxamide. IMP + H2O <=> 1-(5'-Phosphoribosyl)-5-formamido-4-imidazolecarboxamide (R01127, EC 3.5.4.10). Catalysed by phosphoribosylaminoimidazolecarboxamide formyltransferase / IMP cyclohydrolase: J4864_11185.
- IMP <=> Xanthosine 5'-phosphate. IMP + NAD+ + H2O <=> Xanthosine 5'-phosphate + NADH + H+ (R01130, EC 1.1.1.205). Catalysed by IMP dehydrogenase: guaB (J4864_00190).
- Xanthosine 5'-phosphate <=> Xanthine. Xanthosine 5'-phosphate + Diphosphate <=> Xanthine + 5-Phospho-alpha-D-ribose 1-diphosphate (R02142, EC 2.4.2.22, 2.4.2.8). Catalysed by hypoxanthine phosphoribosyltransferase: hpt (J4864_08225); xanthine phosphoribosyltransferase: xpt (J4864_03165).
- Xanthosine 5'-phosphate <=> Xanthosine. Xanthosine 5'-phosphate + H2O <=> Xanthosine + Orthophosphate (R02719, EC 3.1.3.5). Catalysed by 5'-nucleotidase: J4864_11215; 5'/3'-nucleotidase: surE (J4864_08995).
- Xanthosine <=> Xanthine. Xanthosine + Orthophosphate <=> Xanthine + alpha-D-Ribose 1-phosphate (R02297, EC 2.4.2.1). Catalysed by purine-nucleoside phosphorylase: J4864_01795.
- L-Asparagine <=> L-Aspartate. ATP + L-Aspartate + Ammonia <=> AMP + Diphosphate + L-Asparagine (R00483, EC 6.3.1.1). Catalysed by aspartate--ammonia ligase: J4864_00795.
- L-Asparagine <=> L-Aspartate. L-Asparagine + H2O <=> L-Aspartate + Ammonia (R00485, EC 3.5.1.1). Catalysed by L-asparaginase: J4864_04495, J4864_11635.
- 5-Phosphoribosylamine <=> 5-Phospho-alpha-D-ribose 1-diphosphate. 5-Phosphoribosylamine + Diphosphate + L-Glutamate <=> L-Glutamine + 5-Phospho-alpha-D-ribose 1-diphosphate + H2O (R01072, EC 2.4.2.14). Catalysed by amidophosphoribosyltransferase: J4864_02430.
- L-Leucine <=> 4-Methyl-2-oxopentanoate. L-Leucine + 2-Oxoglutarate <=> 4-Methyl-2-oxopentanoate + L-Glutamate (R01090, EC 2.6.1.42). Catalysed by branched-chain amino acid aminotransferase: J4864_02910.
- alpha-D-Glucose <=> beta-D-Glucose (R01602, EC 5.1.3.3). Catalysed by aldose 1-epimerase: J4864_02785, J4864_08530.
- beta-D-Glucose <=> beta-D-Glucose 6-phosphate. ATP + beta-D-Glucose <=> ADP + beta-D-Glucose 6-phosphate (R01600, EC 2.7.1.2). Catalysed by glucokinase: J4864_01860.
- alpha-D-Glucose <=> alpha-D-Glucose 6-phosphate. ATP + alpha-D-Glucose <=> ADP + alpha-D-Glucose 6-phosphate (R01786, EC 2.7.1.2). Catalysed by glucokinase: J4864_01860.
- Prunasin <=> Mandelonitrile. Prunasin + H2O <=> Mandelonitrile + D-Glucose (R02558, EC 3.2.1.21). Catalysed by beta-glucosidase: J4864_09115.
- Prunasin <=> Amygdalin. Prunasin + D-Glucose <=> Amygdalin + H2O (R02985, EC 3.2.1.21). Catalysed by beta-glucosidase: J4864_09115.
- 5-Phosphoribosylamine <=> 5'-Phosphoribosylglycinamide. ATP + 5-Phosphoribosylamine + Glycine <=> ADP + Orthophosphate + 5'-Phosphoribosylglycinamide (R04144, EC 6.3.4.13). Catalysed by phosphoribosylamine---glycine ligase: purD (J4864_10715).
- 5'-Phosphoribosyl-N-formylglycinamide <=> 2-(Formamido)-N1-(5'-phosphoribosyl)acetamidine. ATP + 5'-Phosphoribosyl-N-formylglycinamide + L-Glutamine + H2O <=> ADP + Orthophosphate + 2-(Formamido)-N1-(5'-phosphoribosyl)acetamidine + L-Glutamate (R04463, EC 6.3.5.3). Catalysed by phosphoribosylformylglycinamidine synthase: purL (J4864_04105).
- 2-(Formamido)-N1-(5'-phosphoribosyl)acetamidine <=> Aminoimidazole ribotide. ATP + 2-(Formamido)-N1-(5'-phosphoribosyl)acetamidine <=> ADP + Orthophosphate + Aminoimidazole ribotide (R04208, EC 6.3.3.1). Catalysed by phosphoribosylformylglycinamidine cyclo-ligase: J4864_07530.
- 5-Carboxyamino-1-(5-phospho-D-ribosyl)imidazole <=> 1-(5-Phospho-D-ribosyl)-5-amino-4-imidazolecarboxylate (R07405, EC 5.4.99.18). Catalysed by 5-(carboxyamino)imidazole ribonucleotide mutase: purE (J4864_05285).
- 1-(5-Phospho-D-ribosyl)-5-amino-4-imidazolecarboxylate <=> 1-(5'-Phosphoribosyl)-5-amino-4-(N-succinocarboxamide)-imidazole. ATP + 1-(5-Phospho-D-ribosyl)-5-amino-4-imidazolecarboxylate + L-Aspartate <=> ADP + Orthophosphate + 1-(5'-Phosphoribosyl)-5-amino-4-(N-succinocarboxamide)-imidazole (R04591, EC 6.3.2.6). Catalysed by phosphoribosylaminoimidazole-succinocarboxamide synthase: J4864_08020.
- 1-(5'-Phosphoribosyl)-5-amino-4-(N-succinocarboxamide)-imidazole <=> 1-(5'-Phosphoribosyl)-5-amino-4-imidazolecarboxamide. 1-(5'-Phosphoribosyl)-5-amino-4-(N-succinocarboxamide)-imidazole <=> Fumarate + 1-(5'-Phosphoribosyl)-5-amino-4-imidazolecarboxamide (R04559, EC 4.3.2.2). Catalysed by adenylosuccinate lyase: purB (J4864_00210).
- 1-(5'-Phosphoribosyl)-5-amino-4-imidazolecarboxamide <=> 1-(5'-Phosphoribosyl)-5-formamido-4-imidazolecarboxamide. 10-Formyltetrahydrofolate + 1-(5'-Phosphoribosyl)-5-amino-4-imidazolecarboxamide <=> Tetrahydrofolate + 1-(5'-Phosphoribosyl)-5-formamido-4-imidazolecarboxamide (R04560, EC 2.1.2.3). Catalysed by phosphoribosylaminoimidazolecarboxamide formyltransferase / IMP cyclohydrolase: J4864_11185.
- 5'-Phosphoribosylglycinamide <=> 5'-Phosphoribosyl-N-formylglycinamide. Formate + ATP + 5'-Phosphoribosylglycinamide <=> ADP + Orthophosphate + 5'-Phosphoribosyl-N-formylglycinamide (R06974, EC 6.3.1.21). Catalysed by phosphoribosylglycinamide formyltransferase 2: purT (J4864_07420).
- 2-Octaprenyl-6-methoxy-1,4-benzoquinone <=> 2-Octaprenyl-3-methyl-6-methoxy-1,4-benzoquinone. 2-Octaprenyl-6-methoxy-1,4-benzoquinone + S-Adenosyl-L-methionine <=> 2-Octaprenyl-3-methyl-6-methoxy-1,4-benzoquinone + S-Adenosyl-L-homocysteine (R04990). Catalysed by demethylmenaquinone methyltransferase / 2-methoxy-6-polyprenyl-1,4-benzoquinol methylase: ubiE.
- UDP-glucose <=> Amylose. UDP-glucose + Amylose <=> UDP + Amylose (R00292, EC 2.4.1.11). Catalysed by glycogen synthase: J4864_02305.
- D-Fructose <=> D-Fructose 6-phosphate. ATP + D-Fructose <=> ADP + D-Fructose 6-phosphate (R00760, EC 2.7.1.4). Catalysed by fructokinase: J4864_04785, J4864_04830.
- Enzyme N6-(dihydrolipoyl)lysine + NAD+ <=> Enzyme N6-(lipoyl)lysine + NADH + H+ (R07618, EC 1.8.1.4). Catalysed by dihydrolipoyl dehydrogenase: lpdA.

Other genes on the map
- J4864_01870: pyruvate, phosphate dikinase [K01006; EC 2.7.9.1]
- J4864_00790: carbon-nitrogen hydrolase [K12251; EC 3.5.1.53]

The pathway described above: Biosynthesis of secondary metabolites - Prevotella multiformis
KEGG pathway pmuf01110

Modules complete in this genome
- Cysteine biosynthesis, serine => cysteine (M00021)
- dTDP-L-Rha biosynthesis, Glc-1P => dTDP-L-Rha (M00793)
